1261067.4 (emmamglass/Gardnerella_Pangenome): Valine, leucine and isoleucine degradation
Organism: Gardnerella vaginalis JCP8151A
4 reactions and 3 genes.
The model file names no subsystems; reactions are grouped by the subsystem or pathway that their identifiers have in BiGG, VMH, KEGG or MetaCyc, so a group may be only a fragment of its pathway.
The model names genes by KEGG entries, such as gva:HMPREF0424_0858. These are probably homologs, not this organism's own genes.

- 2-Oxoglutarate + L-Valine <-> L-Glutamate + 3-Methyl-2-oxobutanoate in the cytosol. Valine Transaminase (EC 2.6.1.42, 2.6.1.6), encoded by gva:HMPREF0424_0858.
- L-Isoleucine + 2-Oxoglutarate <-> 3MOP + L-Glutamate in the cytosol. Isoleucine Transaminase (EC 2.6.1.42), encoded by gva:HMPREF0424_0858.
- 2-Oxoglutarate + L-Leucine <-> 4MOP + L-Glutamate in the cytosol. BRANCHED-CHAINAMINOTRANSFERLEU-RXN (EC 2.6.1.42, 2.6.1.6, 2.6.1.67), encoded by gva:HMPREF0424_0858.
- ATP + Propionyl-CoA + H2CO3 -> D-methylmalonyl-CoA + ADP + Phosphate + H+ in the cytosol. Propionyl-Coa Carboxylase (EC 6.4.1.3), encoded by gvg:HMPREF0421_21230 or gvh:HMPREF9231_0304.

Genes: gva:HMPREF0424_0858, gvg:HMPREF0421_21230, gvh:HMPREF9231_0304